One subsystem of PlantCoreMetabolism v1.3.0 (cropsinsilico/ODE_FBA_Photosynthesis2021), a genome-scale metabolic model of an organism or community that the file does not name: 9 reactions and 19 genes.

1. FUMHYDR-RXN:Fumarate hydratase, EC 4.2.1.2
   H2O + Fumarate <-> L-Malate  (cytoplasm)
   Genes: Glyma.11G155200 or Glyma.02G015800

2. MALATE-DEH-RXN:Malate dehydrogenase, EC 1.1.1.37
   NAD + L-Malate <-> OXALACETIC_ACID + H+ + NADH  (cytoplasm)

3. PEPCARBOXYKIN-RXN:Phosphoenolpyruvate carboxykinase (ATP), EC 4.1.1.49
   0.35 aATP + OXALACETIC_ACID + 0.15 H+ + 0.65 ATP -> CARBON-DIOXIDE + 0.5 ADP + PHOSPHO-ENOL-PYRUVATE + 0.5 aADP  (cytoplasm)
   Genes: Glyma.09G100400 or Glyma.03G251400 or Glyma.06G091500

4. SUCCINATE-DEHYDROGENASE-UBIQUINONE-RXN:Succinate dehydrogenase (ubiquinone), EC 1.3.5.1
   Succinate [mitochondrion] + UBIQUINONE [mitochondrion innermembrane interacting with cristal space] -> Fumarate [mitochondrion] + UBIQUINOL [mitochondrion innermembrane interacting with cristal space]
   Genes: Glyma.06G305600 or Glyma.04G178000 or Glyma.14G081700 or Glyma.16G066200 or Glyma.07G057500 or Glyma.01G175600 or Glyma.02G057400 or Glyma.17G243600 or Glyma.12G099000

5. FUMHYDR-RXN:Fumarate hydratase, EC 4.2.1.2
   Fumarate + H2O <-> L-Malate  (mitochondrion)
   Genes: Glyma.02G015700 or Glyma.10G016200 or Glyma.11G155200

6. MALATE-DEH-RXN:Malate dehydrogenase, EC 1.1.1.37
   NAD + L-Malate <-> NADH + H+ + OXALACETIC_ACID  (mitochondrion)
   Genes: Glyma.12G159300 or Glyma.05G026300 or Glyma.12G159300 or Glyma.05G026300 or Glyma.07G113600 or Glyma.07G113600

7. MALATE-DEH-RXN:Malate dehydrogenase, EC 1.1.1.37
   NAD + L-Malate <-> OXALACETIC_ACID + NADH + H+  (plastid)

8. MALATE-DEH-RXN:Malate dehydrogenase, EC 1.1.1.37
   NAD + L-Malate <-> H+ + OXALACETIC_ACID + NADH  (peroxisome)

9. SUCCINATE-DEHYDROGENASE-UBIQUINONE-RXN:Succinate dehydrogenase (ubiquinone), EC 1.3.5.1
   Succinate [mitochondrion] + UBIQUINONE [mitochondrion innermembrane interacting with inter membrane space] -> Fumarate [mitochondrion] + UBIQUINOL [mitochondrion innermembrane interacting with inter membrane space]
   Genes: Glyma.06G305600 or Glyma.04G178000 or Glyma.14G081700 or Glyma.16G066200 or Glyma.07G057500 or Glyma.01G175600 or Glyma.02G057400 or Glyma.17G243600 or Glyma.12G099000

Genes: Glyma.02G015700, Glyma.10G016200, Glyma.11G155200, Glyma.02G015800, Glyma.09G100400, Glyma.03G251400, Glyma.06G091500, Glyma.06G305600, Glyma.04G178000, Glyma.14G081700, Glyma.16G066200, Glyma.07G057500, Glyma.01G175600, Glyma.02G057400, Glyma.17G243600, Glyma.12G099000, Glyma.12G159300, Glyma.05G026300, Glyma.07G113600

Subsystem: superpathwayofglyoxylatecycle